A KEGG organism pathway
Organism: Rickettsia rickettsii Morgan (Prokaryotes > Bacteria > Alphaproteobacteria > Rickettsia)
Derived from the reference map by orthology, which does not show that the pathway is active here.

## Reaction sequence 1
1. Acetyl-CoA + Oxaloacetate <=> Citrate. Citrate + CoA <=> Acetyl-CoA + H2O + Oxaloacetate (R00351, EC 2.3.3.1). Catalysed by citrate synthase: gltA (RRM_06730).
2. Citrate => Isocitrate. Citrate <=> cis-Aconitate + H2O (R01325, EC 4.2.1.3). Catalysed by aconitate hydratase: RRM_06305. Then: Isocitrate <=> cis-Aconitate + H2O (R01900, EC 4.2.1.3). Catalysed by aconitate hydratase: RRM_06305. Alternatively: Citrate <=> Isocitrate (R01324, EC 4.2.1.3). Catalysed by aconitate hydratase: RRM_06305.
3. Isocitrate => 2-Oxoglutarate. Isocitrate + NADP+ <=> Oxalosuccinate + NADPH + H+ (R01899, EC 1.1.1.42). Catalysed by isocitrate dehydrogenase: RRM_01950. Then: Oxalosuccinate <=> 2-Oxoglutarate + CO2 (R00268, EC 1.1.1.42). Catalysed by isocitrate dehydrogenase: RRM_01950. Alternatively: Isocitrate + NADP+ <=> 2-Oxoglutarate + CO2 + NADPH + H+ (R00267, EC 1.1.1.42). Catalysed by isocitrate dehydrogenase: RRM_01950.
4. 2-Oxoglutarate + Enzyme N6-(lipoyl)lysine => [Dihydrolipoyllysine-residue succinyltransferase] S-succinyldihydrolipoyllysine. 2-Oxoglutarate + Thiamin diphosphate <=> 3-Carboxy-1-hydroxypropyl-ThPP + CO2 (R00621, EC 1.2.4.2). Catalysed by 2-oxoglutarate dehydrogenase E1 component: RRM_01290. Then: 3-Carboxy-1-hydroxypropyl-ThPP + Enzyme N6-(lipoyl)lysine <=> [Dihydrolipoyllysine-residue succinyltransferase] S-succinyldihydrolipoyllysine + Thiamin diphosphate (R03316, EC 1.2.4.2). Catalysed by 2-oxoglutarate dehydrogenase E1 component: RRM_01290. Alternatively: 2-Oxoglutarate + Enzyme N6-(lipoyl)lysine <=> [Dihydrolipoyllysine-residue succinyltransferase] S-succinyldihydrolipoyllysine + CO2 (R01700, EC 1.2.4.2). Catalysed by 2-oxoglutarate dehydrogenase E1 component: RRM_01290.
5. [Dihydrolipoyllysine-residue succinyltransferase] S-succinyldihydrolipoyllysine => Succinyl-CoA + Enzyme N6-(dihydrolipoyl)lysine. Succinyl-CoA + Enzyme N6-(dihydrolipoyl)lysine <=> CoA + [Dihydrolipoyllysine-residue succinyltransferase] S-succinyldihydrolipoyllysine (R02570, EC 2.3.1.61). Catalysed by 2-oxoglutarate dehydrogenase E2 component (dihydrolipoamide succinyltransferase): RRM_01280.
6. Enzyme N6-(dihydrolipoyl)lysine => Enzyme N6-(lipoyl)lysine. Enzyme N6-(dihydrolipoyl)lysine + NAD+ <=> Enzyme N6-(lipoyl)lysine + NADH + H+ (R07618, EC 1.8.1.4). Catalysed by dihydrolipoyl dehydrogenase: RRM_04105, RRM_06335.
7. Succinyl-CoA <=> Succinate. ATP + Succinate + CoA <=> ADP + Orthophosphate + Succinyl-CoA (R00405, EC 6.2.1.5). Catalysed by succinyl-CoA synthetase alpha subunit: RRM_03215; succinyl-CoA synthetase beta subunit: sucC (RRM_03220).
8. Succinate <=> Fumarate. Quinone + Succinate <=> Hydroquinone + Fumarate (R02164, EC 1.3.5.1). Catalysed by succinate dehydrogenase flavoprotein subunit: RRM_00965; succinate dehydrogenase iron-sulfur subunit: sdhB (RRM_00445); succinate dehydrogenase cytochrome b subunit: RRM_00950; succinate dehydrogenase membrane anchor subunit: RRM_00960.
9. Fumarate <=> (S)-Malate. (S)-Malate <=> Fumarate + H2O (R01082, EC 4.2.1.2). Catalysed by fumarate hydratase, class II: fumC (RRM_05275).
10. (S)-Malate <=> Oxaloacetate. (S)-Malate + NAD+ <=> Oxaloacetate + NADH + H+ (R00342, EC 1.1.1.37). Catalysed by malate dehydrogenase: RRM_02805.

## Reaction sequence 2
1. (S)-Malate <=> Pyruvate + CO2. (S)-Malate + NADP+ <=> Pyruvate + CO2 + NADPH + H+ (R00216, EC 1.1.1.40). Catalysed by malate dehydrogenase (oxaloacetate-decarboxylating)(NADP+): RRM_02725.
2. Pyruvate => Phosphoenolpyruvate. ATP + Pyruvate + Orthophosphate <=> AMP + Phosphoenolpyruvate + Diphosphate (R00206, EC 2.7.9.1). Catalysed by pyruvate, orthophosphate dikinase: RRM_03615.

## Further reactions
Propanoyl-CoA => (S)-Methylmalonyl-CoA. ATP + Propanoyl-CoA + HCO3- <=> ADP + Orthophosphate + (S)-Methylmalonyl-CoA (R01859, EC 6.4.1.3). Catalysed by propionyl-CoA carboxylase alpha subunit: RRM_04950; propionyl-CoA carboxylase beta subunit: RRM_04955.
Acetoacetyl-CoA <=> (R)-3-Hydroxybutanoyl-CoA. (R)-3-Hydroxybutanoyl-CoA + NADP+ <=> Acetoacetyl-CoA + NADPH + H+ (R01977, EC 1.1.1.36). Catalysed by acetoacetyl-CoA reductase: RRM_00345.
D-Ribose 5-phosphate <=> D-Ribulose 5-phosphate (R01056, EC 5.3.1.6). Catalysed by ribose 5-phosphate isomerase B: RRM_02200.
Glycine => L-Serine. 5,10-Methylenetetrahydrofolate + Glycine + H2O <=> Tetrahydrofolate + L-Serine (R00945, EC 2.1.2.1). Catalysed by glycine hydroxymethyltransferase: RRM_05910.
Glycine => Ammonia. Glycine + Tetrahydrofolate + NAD+ <=> 5,10-Methylenetetrahydrofolate + Ammonia + CO2 + NADH + H+ (R01221, EC 1.4.1.27). Catalysed by dihydrolipoyl dehydrogenase: RRM_04105, RRM_06335.
10-Formyltetrahydrofolate => 5,10-Methenyltetrahydrofolate. 5,10-Methenyltetrahydrofolate + H2O <=> 10-Formyltetrahydrofolate + H+ (R01655, EC 3.5.4.9). Catalysed by methylenetetrahydrofolate dehydrogenase (NADP+) / methenyltetrahydrofolate cyclohydrolase: RRM_03435.
5,10-Methenyltetrahydrofolate => 5,10-Methylenetetrahydrofolate. 5,10-Methylenetetrahydrofolate + NADP+ <=> 5,10-Methenyltetrahydrofolate + NADPH (R01220, EC 1.5.1.5). Catalysed by methylenetetrahydrofolate dehydrogenase (NADP+) / methenyltetrahydrofolate cyclohydrolase: RRM_03435.
Dihydrolipoylprotein => Lipoylprotein. Dihydrolipoylprotein + NAD+ <=> Lipoylprotein + NADH + H+ (R03815, EC 1.8.1.4). Catalysed by dihydrolipoyl dehydrogenase: RRM_04105, RRM_06335.
(Z)-But-2-ene-1,2,3-tricarboxylate <=> (2S,3R)-3-Hydroxybutane-1,2,3-tricarboxylate. (2S,3R)-3-Hydroxybutane-1,2,3-tricarboxylate <=> (Z)-But-2-ene-1,2,3-tricarboxylate + H2O (R04425, EC 4.2.1.99). Catalysed by aconitate hydratase A / 2-methylisocitrate dehydratase: RRM_06305.
Pyruvate => Acetyl-CoA. Pyruvate + CoA + NAD+ <=> Acetyl-CoA + CO2 + NADH + H+ (R00209, EC 1.2.1.104). Catalysed by pyruvate dehydrogenase E1 component subunit alpha: RRM_01915; pyruvate dehydrogenase E1 component subunit beta: RRM_01920; dihydrolipoyl dehydrogenase: RRM_04105, RRM_06335; pyruvate dehydrogenase E2 component (dihydrolipoyllysine-residue acetyltransferase): RRM_03705.
2-Oxoglutarate => Succinyl-CoA. 2-Oxoglutarate + CoA + NAD+ <=> Succinyl-CoA + CO2 + NADH + H+ (R08549, EC 1.2.1.105). Catalysed by 2-oxoglutarate dehydrogenase E1 component: RRM_01290; dihydrolipoyl dehydrogenase: RRM_04105, RRM_06335; 2-oxoglutarate dehydrogenase E2 component (dihydrolipoamide succinyltransferase): RRM_01280.

This pathway is Carbon metabolism - Rickettsia rickettsii Morgan.
KEGG pathway rrm01200
Class: Pathway map

Carbon metabolism is the most basic aspect of life. This map presents an overall view of central carbon metabolism, where the number of carbons is shown for each compound denoted by a circle, excluding a cofactor (CoA, CoM, THF, or THMPT) that is replaced by an asterisk. The map contains carbon utilization pathways of glycolysis (map00010), pentose phosphate pathway (map00030), and citrate cycle (map00020), and six known carbon fixation pathways (map00710 and map00720) as well as some pathways of methane metabolism (map00680). The six carbon fixation pathways are: (1) reductive pentose phosphate cycle (Calvin cycle) in plants and cyanobacteria that perform oxygenic photosynthesis, (2) reductive citrate cycle in photosynthetic green sulfur bacteria and some chemolithoautotrophs, (3) 3-hydroxypropionate bi-cycle in photosynthetic green nonsulfur bacteria, two variants of 4-hydroxybutyrate pathways in Crenarchaeota called (4) hydroxypropionate-hydroxybutyrate cycle and (5) dicarboxylate-hydroxybutyrate cycle, and (6) reductive acetyl-CoA pathway in methanogenic bacteria.

## Modules complete in this genome
Citrate cycle, first carbon oxidation, oxaloacetate => 2-oxoglutarate (M00010)
Citrate cycle, second carbon oxidation, 2-oxoglutarate => oxaloacetate (M00011)
Citrate cycle (TCA cycle, Krebs cycle) (M00009)
Pyruvate oxidation, pyruvate => acetyl-CoA (M00307)
CAM (Crassulacean acid metabolism), light (M00169)
